Cardiolipin Biosynthesis CL(10:0/22:0/24:0/i-24:0) (SMP0179117)

Organism: Homo sapiens
Category: Metabolic

Description:
Cardiolipin (CL) is an important component of the inner mitochondrial membrane where it constitutes about 20% of the total lipid composition. It is essential for the optimal function of numerous enzymes that are involved in mitochondrial energy metabolism (Wikipedia). Cardiolipin biosynthesis occurs mainly in the mitochondria, but there also exists an alternative synthesis route for CDP-diacylglycerol that takes place in the endoplasmic reticulum. This second route may supplement this pathway. All membrane-localized enzymes are coloured dark green in the image. First, dihydroxyacetone phosphate (or glycerone phosphate) from glycolysis is used by the cytosolic enzyme glycerol-3-phosphate dehydrogenase [NAD(+)] to synthesize sn-glycerol 3-phosphate. Second, the mitochondrial outer membrane enzyme glycerol-3-phosphate acyltransferase esterifies an acyl-group to the sn-1 position of sn-glycerol 3-phosphate to form 1-acyl-sn-glycerol 3-phosphate (lysophosphatidic acid or LPA). Third, the enzyme 1-acyl-sn-glycerol-3-phosphate acyltransferase converts LPA into phosphatidic acid (PA or 1,2-diacyl-sn-glycerol 3-phosphate) by esterifying an acyl-group to the sn-2 position of the glycerol backbone. PA is then transferred to the inner mitochondrial membrane to continue cardiolipin synthesis. Fourth, magnesium-dependent phosphatidate cytidylyltransferase catalyzes the conversion of PA into CDP-diacylglycerol. Fifth, CDP-diacylglycerol--glycerol-3-phosphate 3-phosphatidyltransferase synthesizes phosphatidylglycerophosphate (PGP). Sixth, phosphatidylglycerophosphatase and protein-tyrosine phosphatase dephosphorylates PGP to form phosphatidylglycerol (PG). Last, cardiolipin synthase catalyzes the synthesis of cardiolipin by transferring a phosphatidyl group from a second CDP-diacylglycerol to PG. It requires a divalent metal cation cofactor.

References:
PMID 16678169, PMID 21173190, PMID 22409430, PMID 18238778, PMID 24549054, PMID 7772607, PMID 14702039, PMID 17974005